BF_SR_Cellulose (itsamit/BovineGut): Exchange and demand reactions
Organism: an organism or community that the file does not name
117 reactions.

Boundary reactions, extracellular space, both ways: H+; Fumarate; Succinate; L-methionine R-oxide; Pb; PPi; Salicin; L-Proline; Na+; Cd2+; Cbl; GLUM; D-Fructose; H2O; L-Glutamate; Cu2+; L-Arabinose; D-Mannitol; chromate; (R)-3-Hydroxybutanoate; GLCN; NH3; Maltose; Nicotinamide ribonucleotide; Glycerol; L-Methionine; D-Glucose; Sucrose; Dulcose; PAN; Xylose; D-Methionine; L-Aspartate; N-Acetyl-D-glucosamine; L-Alanine; Ursin; XAN; L-Asparagine; Sorbitol; Vitamin B12r; D-Alanine; Galactose; Mg; L-Malate; D-Mannose; Phosphate; K+; Zn2+; L-Tryptophan; Sulfate; fe3; Co2+; L-Methionine S-oxide; 2-Oxoglutarate; Hg2+; TRHL; HYXN; H2S2O3; L-Tyrosine; BIOT; O2; Vitamin B12; Uracil; L-Phenylalanine; CELB; L-Lysine; CO2; Oxidized glutathione; Mn2+; TTP; Cl-; ocdca; L-Isoleucine; Heme; Thiamin; Spermidine; Menaquinone 7; Folate; Myristic acid; Ca2+; Fe2+; N2; L-alanylglycine; ala-L-Thr-L; ala-L-glu-L; Cys-Gly; Gly-Met; ala-L-asp-L; Gly-Phe; Gly-Cys; Gly-Gln; Riboflavin; Amylotriose; Thyminose; Arsenate; Gly-Tyr; Ala-Leu; gly-asp-L; D-Ribose; gly-pro-L; Maltohexaose; Gly-Leu; gly-glu-L; Ala-Gln; Arsenite; met-L-ala-L; gly-asn-L; Ala-His; meso-2,6-Diaminopimelate.
Boundary reactions, c0sr, closed by default: glycogen(n-1).
Boundary reactions, c0sr, both ways: S-Adenosyl-4-methylthio-2-oxobutanoate.
Boundary reactions, extracellular space, leaves the system: Cellulose; Butyrate; Cellulose.
Boundary reactions, c0bf, both ways: 4-5-dihydroxy-2-3-pentanedione; glycogen(n-1).
Boundary reactions, cytosol, leaves the system: Biomass.